AGORA 1.03 Proteus penneri ATCC 35198: Urea cycle
Organism: Proteus penneri ATCC 35198
7 reactions and 23 genes.

- Acetyl-CoA + L-glutamate(1-) → N-acetyl-L-glutamate(2-) + Coenzyme A + proton in the cytosol. N-acetylglutamate synthase (EC 2.3.1.1), encoded by g.1703.peg.2568 or g.1703.peg.2869 or g.1703.peg.2732 or g.1703.peg.3894.
- N(2)-acetyl-L-ornithine + Water ⇌ acetate + Ornithine in the cytosol. Acetylornithine deacetylase, reversible, encoded by (g.1703.peg.532 or g.1703.peg.873 or g.1703.peg.1123) or (g.1703.peg.901 or g.1703.peg.764).
- L-citrulline + Water + 2 proton ⇌ carbon dioxide + Ammonium + Ornithine in the cytosol. L Citrulline N5 carbamoyldihydrolase, encoded by g.1703.peg.3001 or g.1703.peg.4551.
- Carbamoyl phosphate + Ornithine ⇌ L-citrulline + proton + hydrogenphosphate in the cytosol. ornithine carbamoyltransferase (EC 2.1.3.3), encoded by g.1703.peg.1367 or g.1703.peg.1795 or g.1703.peg.1308.
- proton + Ornithine → carbon dioxide + Putrescine in the cytosol. Ornithine Decarboxylase (EC 4.1.1.17), encoded by (g.1703.peg.4648 or g.1703.peg.4300 or g.1703.peg.4511 or g.1703.peg.4446) or (g.1703.peg.40 or g.1703.peg.143).
- 2-acetamido-5-oxopentanoate + Nicotinamide adenine dinucleotide phosphate + hydrogenphosphate ⇌ N-acetyl-L-gamma-glutamyl phosphate(3-) + proton + Nicotinamide adenine dinucleotide phosphate - reduced in the cytosol. N-acetyl-g-glutamyl-phosphate reductase (EC 1.2.1.38), encoded by g.1703.peg.540 or g.1703.peg.111 or g.1703.peg.409.
- L-Glutamate 5-semialdehyde → 1-Pyrroline-5-carboxylate + Water + proton in the cytosol. L-Glutamate 5-Semialdehyde Dehydratase (Spontaneous), encoded by unknown gene.